ATP-driven transport in an organism or community that the file does not name
Subsystem of NT5007 (franciscozorrilla/melanie_screen_GEMs), a genome-scale metabolic model of an organism or community that the file does not name. It holds 4 reactions and 5 genes.
The model file names no subsystems; reactions are grouped by the subsystem or pathway that their identifiers have in BiGG, VMH, KEGG or MetaCyc, so a group may be only a fragment of its pathway.

1. L-arginine transport via ABC system (ARGabc), EC 3.6.3.21
   ATP [cytosol] + H2O [cytosol] + L-Arginine [extracellular space] → ADP [cytosol] + L-Arginine [cytosol] + H+ [cytosol] + Phosphate [cytosol]
   Genes: NZ_WBOA01000002_1_51 or NZ_WBOA01000004_1_7 or (NZ_WBOA01000001_1_1003 and NZ_WBOA01000002_1_276)

2. Glycine transport via ABC system (GLYabc)
   ATP [cytosol] + H2O [cytosol] + Glycine [extracellular space] → ADP [cytosol] + Glycine [cytosol] + H+ [cytosol] + Phosphate [cytosol]
   Genes: NZ_WBOA01000001_1_1

3. L-lysine transport via ABC system (LYSabc), EC 3.6.3.21
   ATP [cytosol] + H2O [cytosol] + L-Lysine [extracellular space] → ADP [cytosol] + H+ [cytosol] + L-Lysine [cytosol] + Phosphate [cytosol]
   Genes: NZ_WBOA01000004_1_7

4. L-serine transport via ABC system (SERabc)
   ATP [cytosol] + H2O [cytosol] + L-Serine [extracellular space] → ADP [cytosol] + H+ [cytosol] + Phosphate [cytosol] + L-Serine [cytosol]
   Genes: NZ_WBOA01000001_1_1